One subsystem of R_intestinalis_L182 (cumbof/muODE), a genome-scale metabolic model of an organism or community that the file does not name: 7 reactions and 1 gene.

1. Acetamide amidohydrolase, EC 3.5.1.4
   H2O + Acetamide → NH3 + Acetate  (cytosol)
   Genes: LR027880_1_1340

2. 2-phenylacetamide amidohydrolase, EC 3.5.1.4
   H2O + H+ + 2-Phenylacetamide → NH3 + PACT  (cytosol)
   Genes: LR027880_1_1340

3. Indole-3-acetamide amidohydrolase, EC 3.5.1.4
   H2O + Indole-3-acetamide → NH3 + Indoleacetate  (cytosol)
   Genes: LR027880_1_1340

4. 4-Guanidinobutanamide amidohydrolase, EC 3.5.1.4
   H2O + 4-Guanidinobutanamide → NH3 + 4-Guanidinobutanoate  (cytosol)
   Genes: LR027880_1_1340

5. AMID5, EC 3.5.1.4
   H2O + Acrylamide → NH3 + Acrylate  (cytosol)
   Genes: LR027880_1_1340

6. Acylamide aminohydrolase, EC 3.5.1.4
   H2O + Benzamide → NH3 + Benzoate  (cytosol)
   Genes: LR027880_1_1340

7. Monocarboxylic acid amide amidohydrolase, EC 3.5.1.4
   H2O + Monocarboxylic acid amide → NH3 + Carboxylic acid  (cytosol)
   Genes: LR027880_1_1340

Subsystem: indole-3-acetate biosynthesis III (bacteria)